A KEGG organism pathway
Organism: Pseudomonas sp. SXM-1 (Prokaryotes > Bacteria > other Gammaproteobacteria > Pseudomonas)
Projected from a reference pathway through KEGG orthologs, so not all of it need apply to this organism.
Only part of this genome's gene assignments is listed here.

Reactions
  4-Methylcatechol => 3-Methyl-cis,cis-hexadienedioate. 4-Methylcatechol + Oxygen <=> 3-Methyl-cis,cis-hexadienedioate (R05299, EC 1.13.11.1). Catalysed by catechol 1,2-dioxygenase: catA (DCC84_03760), catA (DCC84_11705).
  3-Chloro-2-methyldienelactone => 3-Chloro-2-methylmaleylacetate. 3-Chloro-2-methyldienelactone + H2O <=> 3-Chloro-2-methylmaleylacetate (R09220, EC 3.1.1.45). Catalysed by carboxymethylenebutenolidase: DCC84_19015.
  2-Chloro-5-methyl-cis-dienelactone => 2-Chloro-5-methylmaleylacetate. 2-Chloro-5-methyl-cis-dienelactone + H2O <=> 2-Chloro-5-methylmaleylacetate (R09222, EC 3.1.1.45). Catalysed by carboxymethylenebutenolidase: DCC84_19015.

The pathway described above: Toluene degradation - Pseudomonas sp. SXM-1
KEGG pathway pssx00623
Class: Metabolism > Xenobiotics biodegradation and metabolism
